SRR9275034.asm1 (Gibbons-Lab/2021_microbiome_course_data): Thiamine metabolism
Organism: an organism or community that the file does not name
5 reactions and 3 genes.
The model file names no subsystems; reactions are grouped by the subsystem or pathway that their identifiers have in BiGG, VMH, KEGG or MetaCyc, so a group may be only a fragment of its pathway.

- H2O + Thiamin monophosphate -> Phosphate + Thiamin in the cytosol. Thiamin phosphatase (EC 3.1.3.2), no gene assigned.
- ATP + Thiamin -> AMP + H+ + Thiamine diphosphate in the cytosol. Thiamine diphosphokinase (EC 2.7.6.2), encoded by k141_40_130.
- H2O + Thiamin -> 4-Amino-5-hydroxymethyl-2-methylpyrimidine + 4-Methyl-5-(2-hydroxyethyl)-thiazole + H+ in the cytosol. Thiaminase (EC 3.5.99.2), encoded by k141_52_14.
- L-Cysteine + 1-deoxy-D-xylulose + Oxidized ferredoxin + L-Tyrosine -> 4-Hydroxy-benzyl alcohol + 4-Methyl-5-(2-hydroxyethyl)-thiazole + CO2 + Reduced ferredoxin + H2O + 2 H+ + Ammonium + Pyruvate in the cytosol. Thiazole synthesis from xylulose, encoded by k141_0_192.
- 5-amino-1-(5-phospho-D-ribosyl)imidazole + 2 H+ -> 4-Amino-5-hydroxymethyl-2-methylpyrimidine + Glycolaldehyde + Phosphate in the cytosol. 4 amino 5 hydroxymethyl 2 methylpyrimidine synthetase, no gene assigned.